Methionine and cysteine metabolism in Acinetobacter baumannii AB 1766 8
Subsystem of AGORA2 Acinetobacter baumannii AB 1766 8, a genome-scale metabolic model of Acinetobacter baumannii AB 1766 8, version 2.01. It holds 22 reactions and 25 genes.

1. O-Acetyl-L-homoserine acetate-lyase (AHSERL3), EC 2.5.1.49
   O-Acetyl-L-homoserine + Reduced thioredoxin + thiosulfate(2-) <-> Acetate + H+ + L-homocysteine + Sulfite + Oxidized thioredoxin  (cytosol)
   Genes: B747_RS0108435 or B747_RS0107680

2. cysteine synthase (Thiosulfate) (CYSS3r), EC 2.5.1.47
   O-Acetyl-L-serine + Reduced thioredoxin + thiosulfate(2-) <-> Acetate + L-cysteine + H+ + Sulfite + Oxidized thioredoxin  (cytosol)
   Genes: B747_RS0114640

3. Cysteine Desulfhydrase (CYSDS), EC 4.4.1.1
   L-cysteine + H2O -> Hydrogen sulfide + Ammonium + Pyruvate  (cytosol)
   Genes: B747_RS0117950

4. O-acetylhomoserine (thiol)-lyase (AHSERL2), EC 2.5.1.49
   O-Acetyl-L-homoserine + Hydrogen sulfide -> Acetate + H+ + L-homocysteine  (cytosol)
   Genes: 1221251.3.1454.peg or 1221251.3.1592.peg

5. Adenosylhomocysteinase (AHC), EC 3.3.1.1
   S-Adenosyl-L-homocysteine + H2O <-> Adenosine + L-homocysteine  (cytosol)
   Genes: B747_RS0112975

6. Cystathionine Beta-Synthase (CYSTS), EC 4.2.1.22
   L-homocysteine + L-serine -> L-cystathionine + H2O  (cytosol)
   Genes: 1221251.3.2630_7.peg or 1221251.3.2799_5.peg

7. cystathionine b-lyase (CYSTL), EC 4.4.1.8
   L-cystathionine + H2O -> L-homocysteine + Ammonium + Pyruvate  (cytosol)
   Genes: 1221251.3.3433_18.peg

8. homocysteine S-methyltransferase (HCYSMT), EC 2.1.1.10
   S-Adenosyl-L-methionine + L-homocysteine -> S-Adenosyl-L-homocysteine + H+ + L-methionine  (cytosol)
   Genes: 1221251.3.147.peg

9. Methyltransferase (5MTHCYST), EC 2.1.1.-
   5 Methyltetrahydropteroyltri L glutamate + S-Adenosyl-L-homocysteine + H+ <-> S-Adenosyl-L-methionine + Tetrahydropteroyltri L glutamate  (cytosol)
   Genes: B747_RS0118220

10. S-adenosylhomocysteine nucleosidase reversible (AHCYSNS_r), EC 3.2.2.9
   S-Adenosyl-L-homocysteine + H2O <-> Adenine + S-Ribosyl-L-homocysteine  (cytosol)
   Genes: B747_RS0116485 and B747_RS0116485

11. Methionine Adenosyltransferase (METAT), EC 2.5.1.6
   ATP + H2O + L-methionine -> S-Adenosyl-L-methionine + phosphate + Diphosphate  (cytosol)
   Genes: B747_RS0103675

12. L-methionine-S-oxide reductase, reversible (METSOXR1r), EC 1.8.4.13, 1.8.4.14
   L-Methionine Sulfoxide + Reduced thioredoxin <-> H2O + L-methionine + Oxidized thioredoxin  (cytosol)
   Genes: B747_RS0109220

13. Homocysteine Methyltransferase (HCYSMT2), EC 2.1.1.10
   L-homocysteine + S-Methyl-L-methionine -> H+ + 2 L-methionine  (cytosol)
   Genes: B747_RS0100735

14. Methionine Synthase (METS), EC 2.1.1.13
   5-Methyltetrahydrofolate + L-homocysteine -> H+ + L-methionine + 5,6,7,8-Tetrahydrofolate  (cytosol)
   Genes: 1221251.3.196.peg

15. 5 methyltetrahydropteroyltriglutamate homocysteine S methyltransferase (MTHPTGHM), EC 2.1.1.14
   5 Methyltetrahydropteroyltri L glutamate + L-homocysteine -> L-methionine + Tetrahydropteroyltri L glutamate  (cytosol)
   Genes: 1221251.3.3486_18.peg

16. cysteine synthase (CYSS), EC 2.5.1.47
   O-Acetyl-L-serine + Hydrogen sulfide -> Acetate + L-cysteine + H+  (cytosol)
   Genes: 1221251.3.2630_7.peg or 1221251.3.2799_5.peg

17. O-succinylhomoserine lyase (H2S), irreversible (SHSL2), EC 4.2.99.9
   Hydrogen sulfide + O-Succinyl-L-homoserine -> H+ + L-homocysteine + Succinate  (cytosol)
   Genes: B747_RS0108435 or B747_RS0107680

18. homoserine O-succinyltransferase (HSST), EC 2.3.1.46
   L-homoserine + Succinyl-CoA -> CoA + O-Succinyl-L-homoserine  (cytosol)
   Genes: 1221251.3.1723.peg

19. RE3009C
   Phosphoadenosine phosphosulfate + Reduced thioredoxin -> 2 H+ + adenosine 3,5-bismonophosphate(4-) + Sulfite + Oxidized thioredoxin  (cytosol)
   Genes: B747_RS0111525 and (B747_RS0111525 or B747_RS0109895)

20. Serine acetyltransferase (EC 2.3.1.30) (SERATi)
   Acetyl-CoA + L-serine -> O-Acetyl-L-serine + CoA  (cytosol)
   Genes: 1221251.3.2076_1.peg or 1221251.3.583_1.peg

21. 2-keto-4-methylthiobutyrate transamination (UNK3), EC 2.6.1.5, 2.6.1.57
   2-keto-4-methylthiobutyrate + L-glutamate -> 2-Oxoglutarate + L-methionine  (cytosol)
   Genes: B747_RS0111355

22. L-Serine Ammonia-Lyase Ec:4.3.1.17 (r0060)
   L-serine -> Ammonium + Pyruvate  (cytosol)
   Genes: B747_RS0104095 and B747_RS0104095